Scerevisiae_iND750 (cnapy-org/metabolic-pathway-maps): Reactions with no subsystem
Organism: an organism or community that the file does not name
38 reactions.

1. fatty-acyl-ACP hydrolase (FA140ACPH)
   H2O + Myristoyl-ACP (n-C14:0ACP) <-> acyl carrier protein + H+ + tetradecanoate (n-C14:0)  (cytosol)

2. fatty-acyl-ACP hydrolase (FA141ACPH)
   H2O + cis-tetradec-7-enoyl-[acyl-carrier protein] (n-C14:1) <-> acyl carrier protein + H+ + tetradecenoate (n-C14:1)  (cytosol)

3. L-glutamate 5-semialdehyde dehydratase, reversible (G5SADr)
   L-Glutamate 5-semialdehyde <-> 1-Pyrroline-5-carboxylate + H+ + H2O  (cytosol)

4. acetyl-CoA carboxylase, reversible reaction (ACCOACr)
   Acetyl-CoA + ATP + Bicarbonate <-> ADP + H+ + Malonyl-CoA + Phosphate  (cytosol)

5. tyrosine transaminase, mitochondrial (TYRTAm)
   2-Oxoglutarate + L-Tyrosine <-> 3-(4-Hydroxyphenyl)pyruvate + L-Glutamate  (mitochondria)

6. ornithine carbamoyltransferase, irreversible (OCBTi)
   Carbamoyl phosphate + Ornithine -> L-Citrulline + H+ + Phosphate  (cytosol)

7. Ceramide-1 hydroxylase (26C) (CERH126)
   Ceramide-1 (Sphinganine:n-C26:0) + H+ + NADPH + O2 -> Ceramide-2 (Phytosphingosine:n-C26:0) + H2O + NADP+  (cytosol)

8. Ceramide-1 hydroxylase (24C) (CERH124)
   Ceramide-1 (Sphinganine:n-C24:0) + H+ + NADPH + O2 -> Ceramide-2 (Phytosphingosine:n-C24:0) + H2O + NADP+  (cytosol)

9. pyruvate dehydrogenase (dihydrolipoamide dehydrogenase) (PDHcm)
   Dihydrolipoamide + NAD+ -> H+ + Lipoamide + NADH  (mitochondria)

10. Fatty acid oxidation (FAO182p_even/odd)
   8 CoA + 8 H2O + 8 NAD+ + NADPH + 7 O2 + Octadecynoyl-CoA (n-C18:2CoA) -> 9 Acetyl-CoA + 7 H+ + 7 Hydrogen peroxide + 8 NADH + NADP+  (peroxisome)

11. carnitine O-acetyltransferase, reverse direction, peroxisomal (CSNATirp)
   Acetyl-CoA + L-Carnitine -> O-Acetylcarnitine + CoA  (peroxisome)

12. Fatty acid oxidation (FAO182p_even/even)
   8 CoA + 8 H2O + 8 NAD+ + 2 NADPH + 8 O2 + Octadecynoyl-CoA (n-C18:2CoA) -> 9 Acetyl-CoA + 6 H+ + 8 Hydrogen peroxide + 8 NADH + 2 NADP+  (peroxisome)

13. shikimate dehydrogenase (SHK3D)
   3-Dehydroshikimate + H+ + NADPH -> NADP+ + Shikimate  (cytosol)

14. Ureidoglycolate hydrolase (UGLYCHr)
   2 H+ + H2O + (-)-Ureidoglycolate <-> CO2 + Glyoxylate + 2 Ammonium  (cytosol)

15. alanine-glyoxylate transaminase (AGT)
   L-Alanine + Glyoxylate <-> Glycine + Pyruvate  (cytosol)

16. biomass_SC4_bal
   1.1348 1,3-beta-D-Glucan + 0.4588 L-Alanine + 0.046 AMP + 0.1607 L-Arginine + 0.1017 L-Asparagine + 0.2975 L-Aspartate + 59.276 ATP + 0.0447 CMP + 0.0066 L-Cysteine + 0.0036 dAMP + 0.0024 dCMP + 0.0024 dGMP + 0.0036 dTMP + 0.0007 Ergosterol + 0.1054 L-Glutamine + 0.3018 L-Glutamate + 0.2904 Glycine + 0.5185 Glycogen + 0.046 GMP + 59.276 H2O + 0.0663 L-Histidine + 0.1927 L-Isoleucine + 0.2964 L-Leucine + 0.2862 L-Lysine + 0.8079 Mannan + 0.0507 L-Methionine + 6e-06 Phosphatidate, yeast-specific + 6e-05 Phosphatidylcholine, yeast-specific + 4.5e-05 phosphatidylethanolamine, yeast-specific + 0.1339 L-Phenylalanine + 0.1647 L-Proline + 1.7e-05 phosphatidylserine, yeast-specific + 5.3e-05 phosphatidyl-1D-myo-inositol, yeast-specific + 0.1854 L-Serine + 0.02 Sulfate + 0.1914 L-Threonine + 0.0234 Trehalose + 6.6e-05 triglyceride, yeast-specific + 0.0284 L-Tryptophan + 0.102 L-Tyrosine + 0.0599 UMP + 0.2646 L-Valine + 0.0015 zymosterol -> 59.276 ADP + 58.7162 H+ + 59.305 Phosphate  (cytosol)

17. dihydoorotic acid dehydrogenase (DHORD)
   (S)-Dihydroorotate + O2 <-> Hydrogen peroxide + Orotate  (cytosol)

18. carnitine O-aceyltransferase, forward reaction, mitochondrial (CSNATifm)
   O-Acetylcarnitine + CoA -> Acetyl-CoA + L-Carnitine  (mitochondria)

19. Ap4A hydrolase, reversible (AP4AHr)
   P1,P4-Bis(5'-adenosyl) tetraphosphate + H2O <-> 2 ADP + 2 H+  (cytosol)

20. aldehyde dehydrogenase (phenylacetaldehyde, NAD) (ALDD19x)
   H2O + NAD+ + Phenylacetaldehyde -> 2 H+ + NADH + Phenylacetic acid  (cytosol)

21. alcohol dehydrogenase (ethanol), mitochondrial (ALCD2m)
   Ethanol + NAD+ <-> Acetaldehyde + H+ + NADH  (mitochondria)

22. _3-phosphoshikimate 1-carboxyvinyltransferase, irreversible (PSCVTi)
   Phosphoenolpyruvate + Shikimate 5-phosphate -> 5-O-(1-Carboxyvinyl)-3-phosphoshikimate + Phosphate  (cytosol)

23. glutathione oxidoreductase (GTHO)
   Oxidized glutathione + H+ + NADPH -> 2 Reduced glutathione + NADP+  (cytosol)

24. _1-(5-phosphoribosyl)-5-[(5-phosphoribosylamino)methylideneamino)imidazole-4-carboxamide isomerase (irreversible) (PRMICIi)
   1-(5-Phosphoribosyl)-5-[(5-phosphoribosylamino)methylideneamino]imidazole-4-carboxamide -> 5-[(5-phospho-1-deoxyribulos-1-ylamino)methylideneamino]-1-(5-phosphoribosyl)imidazole-4-carboxamide  (cytosol)

25. formate-tetrahydrofolate ligase, mitochondrial (FTHFLm)
   ATP + Formate + 5,6,7,8-Tetrahydrofolate <-> 10-Formyltetrahydrofolate + ADP + Phosphate  (mitochondria)

26. carnitine O-acetyltransferase (CSNAT)
   Acetyl-CoA + L-Carnitine -> O-Acetylcarnitine + CoA  (cytosol)

27. nicotinate-nucleotide adenylyltransferase (NNAT)
   ATP + H+ + Nicotinate D-ribonucleotide -> Deamino-NAD+ + Diphosphate  (cytosol)

28. nicotinamidase, reversible (NNAMr)
   H2O + Nicotinamide <-> Nicotinate + Ammonium  (cytosol)

29. thiamine-phosphate kinase (TMPKr)
   ATP + Thiamin monophosphate <-> ADP + Thiamine diphosphate  (cytosol)

30. acetyl-CoA C-acetyltransferase (ACACT1)
   2 Acetyl-CoA -> Acetoacetyl-CoA + CoA  (cytosol)

31. homoserine dehydrogenase (NADP), irreversible (HSDyi)
   L-Aspartate 4-semialdehyde + H+ + NADPH -> L-Homoserine + NADP+  (cytosol)

32. Fatty acid oxidation (FAO182p_odd/odd)
   8 CoA + 8 H2O + 8 NAD+ + 6 O2 + Octadecynoyl-CoA (n-C18:2CoA) -> 9 Acetyl-CoA + 8 H+ + 6 Hydrogen peroxide + 8 NADH  (peroxisome)

33. dihydrofolate reductase (irreversible) (DHFRi)
   7,8-Dihydrofolate + H+ + NADPH -> NADP+ + 5,6,7,8-Tetrahydrofolate  (cytosol)

34. allantoinase, reversible reaction (ALLTNr)
   Allantoin + H2O <-> Allantoate + H+  (cytosol)

35. dethiobiotin synthase (DBTSr)
   ATP + CO2 + 7,8-Diaminononanoate <-> ADP + Dethiobiotin + 3 H+ + Phosphate  (cytosol)

36. Ceramide-2' synthase (26C) (CERS2'26)
   Ceramide-1 (Sphinganine:n-C26:0) + H+ + NADPH + O2 -> Ceramide-2' (Sphinganine:n-C26:0OH) + H2O + NADP+  (cytosol)

37. Ceramide-2' synthase (24C) (CERS2'24)
   Ceramide-1 (Sphinganine:n-C24:0) + H+ + NADPH + O2 -> Ceramide-2' (Sphinganine:n-C24:0OH) + H2O + NADP+  (cytosol)

38. tyrosine transaminase, peroxisomal (TYRTAp)
   2-Oxoglutarate + L-Tyrosine <-> 3-(4-Hydroxyphenyl)pyruvate + L-Glutamate  (peroxisome)